AGORA2 Salmonella enterica subsp enterica serovar Enteritidis str CDC 2010K 1445: Glycerophospholipid metabolism (part 1 of 2)
Organism: Salmonella enterica subsp enterica serovar Enteritidis str CDC 2010K 1445
189 reactions and 26 genes.

reaction | equation | compartment | EC | gene rule | PMID
AIHPDCOATA: 14-methyl-hexa-decanoyl-ACP[acyl-carrier-protein] transferase | 14-methyl-hexa-decanoyl-ACP + CoA <=> acyl carrier protein + fa12coa,Anteiso-C17:0 CoA Anteisoheptadecanoyl-CoA | cytosol | 2.3.1.180 | SEEE1445_RS33585 | -
2MBCOATA: 2-methylbutanoyl-CoA[acyl-carrier-protein] transferase | 2-methylbutanoyl-CoA(4-) + acyl carrier protein <=> 2-methylbutanoyl-ACP,2-methylbutyryl-ACP + CoA | cytosol | 2.3.1.180 | SEEE1445_RS33585 | -
AIPDCOATA: 12-methyl-tetra-decanoyl-ACP[acyl-carrier-protein] transferase | 12-methyl-tetra-decanoyl-ACP + CoA <=> acyl carrier protein + fa4coa,Anteiso-C15:0 CoA Anteisopentadecanoyl-CoA | cytosol | 2.3.1.180 | SEEE1445_RS33585 | -
IBCOATA: 2-methylpropionyl-CoA[acyl-carrier-protein] transferase | acyl carrier protein + isobutyryl-CoA(4-) <=> 2-methylpropionyl-ACP,isobutyryl-ACP + CoA | cytosol | 2.3.1.180 | SEEE1445_RS33585 | -
IHDCOATA: 14-methyl-pentadecanoyl-ACP[acyl-carrier-protein] transferase | 14-methyl-pentadecanoyl-ACP + CoA <=> acyl carrier protein + fa6coa,Iso-C16:0 CoA Isohexadecanoyl-CoA | cytosol | 2.3.1.180 | SEEE1445_RS33585 | -
IHPDCOATA: 15-methyl-hexa-decanoyl-ACP[acyl-carrier-protein] transferase | 15-methyl-hexa-decanoyl-ACP + CoA <=> acyl carrier protein + fa11coa, Iso-C17:0 CoA Isoheptadecanoyl-CoA | cytosol | 2.3.1.180 | SEEE1445_RS33585 | -
IPDCOATA: 13-methyl-tetra-decanoyl-ACP[acyl-carrier-protein] transferase | 13-methyl-tetra-decanoyl-ACP + CoA <=> acyl carrier protein + fa3coa,Iso-C15:0 CoA Isopentadecanoyl-CoA | cytosol | 2.3.1.180 | SEEE1445_RS33585 | -
ITDCOATA: 12-methyl-tridecanoyl-ACP[acyl-carrier-protein] transferase | 12-methyl-tridecanoyl-ACP + CoA <=> acyl carrier protein + fa1coa,Iso-C14:0 CoA Isotetradecanoyl-CoA | cytosol | 2.3.1.180 | SEEE1445_RS33585 | -
IVCOATA: 3-methylbutanoyl-CoA[acyl-carrier-protein] transferase | acyl carrier protein + Isovaleryl-CoA <=> 3-methylbutanoyl-ACP,isovaleryl-ACP + CoA | cytosol | 2.3.1.180 | SEEE1445_RS33585 | -
PMTCOATA: hexadecanoyl-ACP[acyl-carrier-protein] transferase | CoA + Palmitoyl-ACP (n-C16:0ACP) <=> acyl carrier protein + Palmitoyl-CoA (n-C16:0CoA) | cytosol | 2.3.1.180 | SEEE1445_RS33585 | -
STCOATA: stearyl-ACP[acyl-carrier-protein] transferase | CoA + Octadecanoyl-ACP (n-C18:0ACP) <=> acyl carrier protein + Stearoyl-CoA (n-C18:0CoA) | cytosol | 2.3.1.180 | SEEE1445_RS33585 | -
TDCOATA: tetradecanoyl-ACP[acyl-carrier-protein] transferase | CoA + Myristoyl-ACP (n-C14:0ACP) <=> acyl carrier protein + Tetradecanoyl-CoA (n-C14:0CoA) | cytosol | 2.3.1.180 | SEEE1445_RS33585 | -
ACOAAGPAT140: myristoyl-1-acylglycerol-3-phosphate O-acyltransferase | 1-tetradecanoyl-sn-glycerol 3-phosphate + Tetradecanoyl-CoA (n-C14:0CoA) => CoA + 1,2-ditetradecanoyl-sn-glycerol 3-phosphate | cytosol | 2.3.1.51 | SEEE1445_RS33085 | -
DASYN140: CDP-diacylglycerol synthetase (n-C14:0) | CTP + H+ + 1,2-ditetradecanoyl-sn-glycerol 3-phosphate => CDP-1,2-ditetradecanoylglycerol + Diphosphate | cytosol | 2.7.7.41 | SEEE1445_RS39455 | -
CDAPPA140: CDP-Diacylglycerol pyrophostatase (n-C14:0) | CDP-1,2-ditetradecanoylglycerol + H2O => CMP + 2 H+ + 1,2-ditetradecanoyl-sn-glycerol 3-phosphate | cytosol | 3.6.1.26 | SEEE1445_RS40290 | -
PGSA140: Phosphatidylglycerol synthase (n-C14:0) | CDP-1,2-ditetradecanoylglycerol + Glycerol 3-phosphate => CMP + H+ + Phosphatidylglycerophosphate (ditetradecanoyl, n-C14:0) | cytosol | 2.7.8.5 | SEEE1445_RS37470 | -
PGPP140: phosphatidylglycerol phosphate phosphatase (n-C14:0) | H2O + Phosphatidylglycerophosphate (ditetradecanoyl, n-C14:0) => Phosphatidylglycerol (ditetradecanoyl, n-C14:0) + phosphate | cytosol | 3.1.3.27 | SEEE1445_RS44945 or SEEE1445_RS36225 | -
CLPNS140: myristoyl-cardiolipin synthase | 2 Phosphatidylglycerol (ditetradecanoyl, n-C14:0) <=> cardiolipin (tetratetradecanoyl, n-C14:0) + Glycerol | cytosol | 2.7.8.- | SEEE1445_RS31525 or SEEE1445_RS36365 | -
CLPNS160: palmitoyl-cardiolipin synthase | 2 Phosphatidylglycerol (dihexadecanoyl, n-C16:0) <=> cardiolipin (tetrahexadecanoyl, n-C16:0) + Glycerol | cytosol | 2.7.8.- | SEEE1445_RS31525 or SEEE1445_RS36365 | -
CLPNS180: stearoyl-cardiolipin synthase | 2 Phosphatidylglycerol (dioctadecanoyl, n-C18:0) <=> cardiolipin (tetraoctadecanoyl, n-C18:0) + Glycerol | cytosol | 2.7.8.- | SEEE1445_RS31525 or SEEE1445_RS36365 | -
CLPNSAI15: anteisopentadecanoyl-cardiolipin synthase | 2 Phosphatidylglycerol (12-methyl-tetradecanoyl, anteiso-C15) <=> cardiolipin (12-methyl-tetradecanoyl, anteiso-C15) + Glycerol | cytosol | 2.7.8.- | SEEE1445_RS31525 or SEEE1445_RS36365 | -
CLPNSAI17: anteisoheptadecanoyl-cardiolipin synthase | 2 Phosphatidylglycerol (14-methyl-hexadecanoyl, anteiso-C17) <=> cardiolipin (14-methyl-hexadecanoyl, anteiso-C17) + Glycerol | cytosol | 2.7.8.- | SEEE1445_RS36365 or SEEE1445_RS31525 | -
CLPNSI14: isotetradecanoyl-cardiolipin synthase | 2 Phosphatidylglycerol (12-methyltridecanoyl, iso-C14) <=> cardiolipin (12-methyl-tridecanoyl, iso-C14) + Glycerol | cytosol | 2.7.8.- | SEEE1445_RS36365 or SEEE1445_RS31525 | -
CLPNSI15: isopentadecanoyl-cardiolipin synthase | 2 Phosphatidylglycerol (13-methyltetradecanoyl, iso-C15) <=> cardiolipin (13-methyl-tetradecanoyl, iso-C15) + Glycerol | cytosol | 2.7.8.- | SEEE1445_RS36365 or SEEE1445_RS31525 | -
CLPNSI16: isohexadecanoyl-cardiolipin synthase | 2 Phosphatidylglycerol (14-methylpentadecanoyl, iso-C16) <=> cardiolipin (14-methyl-pentadecanoyl, iso-C16) + Glycerol | cytosol | 2.7.8.- | SEEE1445_RS31525 or SEEE1445_RS36365 | -
CLPNSI17: isoheptadecanoyl-cardiolipin synthase | 2 Phosphatidylglycerol (15-methyl-hexadecanoyl, iso-C17) <=> cardiolipin (15-methyl-hexadecanoyl, iso-C17) + Glycerol | cytosol | 2.7.8.- | SEEE1445_RS31525 or SEEE1445_RS36365 | -
GLYCDx: Glycerol dehydrogenase | Glycerol + NAD+ => glycerone + H+ + NADH | cytosol | 1.1.1.6 | SEEE1445_RS44105 or SEEE1445_RS40060 or SEEE1445_RS27970 | -
GLYK: Glycerol Kinase | ATP + Glycerol => ADP + Glycerol 3-phosphate + H+ | cytosol | 2.7.1.30 | SEEE1445_RS40185 | -
G3PAT120: glycerol-3-phosphate acyltransferase (C12:0) | Dodecanoyl-ACP (n-C12:0ACP) + Glycerol 3-phosphate => 1-acyl-sn-glycerol 3-phosphate(2-) + acyl carrier protein | cytosol | 2.3.1.15 | SEEE1445_RS41820 or (SEEE1445_RS33575 and SEEE1445_RS32920) | -
AGPAT120: 1-tetradecanoyl-sn-glycerol 3-phosphate O-acyltransferase (n-C12:0) | 1-acyl-sn-glycerol 3-phosphate(2-) + Dodecanoyl-ACP (n-C12:0ACP) => acyl carrier protein + 1,2-didodecanoyl-sn-glycerol 3-phosphate | cytosol | 2.3.1.51 | SEEE1445_RS33085 | -
DASYN120: CDP-diacylglycerol synthetase (n-C12:0) | CTP + H+ + 1,2-didodecanoyl-sn-glycerol 3-phosphate => CDP-1,2-didodecanoylglycerol + Diphosphate | cytosol | 2.7.7.41 | SEEE1445_RS39455 | -
CDAPPA120: CDP-Diacylglycerol pyrophostatase (n-C12:0) | CDP-1,2-didodecanoylglycerol + H2O => CMP + 2 H+ + 1,2-didodecanoyl-sn-glycerol 3-phosphate | cytosol | 3.6.1.26 | SEEE1445_RS40290 | -
PGSA120: Phosphatidylglycerol synthase (n-C12:0) | CDP-1,2-didodecanoylglycerol + Glycerol 3-phosphate => CMP + H+ + Phosphatidylglycerophosphate (didodecanoyl, n-C12:0) | cytosol | 2.7.8.5 | SEEE1445_RS37470 | -
PGPP120: phosphatidylglycerol phosphate phosphatase (n-C14:0) | H2O + Phosphatidylglycerophosphate (didodecanoyl, n-C12:0) => Phosphatidylglycerol (didodecanoyl, n-C12:0) + phosphate | cytosol | 3.1.3.27 | SEEE1445_RS44945 or SEEE1445_RS36225 | -
PSSA120: Phosphatidylserine syntase (n-C12:0) | CDP-1,2-didodecanoylglycerol + L-serine => CMP + H+ + phosphatidylserine (didodecanoyl, n-C12:0) | cytosol | 2.7.8.8 | SEEE1445_RS25070 | -
PSD120: Phosphatidylserine decarboxylase (n-C12:0) | H+ + phosphatidylserine (didodecanoyl, n-C12:0) => CO2 + phosphatidylethanolamine (didodecanoyl, n-C12:0) | cytosol | 4.1.1.65 | SEEE1445_RS41295 | -
LPLIPAL1A120: Lysophospholipase L1 (2-acylglycerophosphotidate, n-C12:0) | 1-acyl-sn-glycerol 3-phosphate(2-) + H2O => laurate + Glycerol 3-phosphate + H+ | cytosol | 3.1.1.5 | SEEE1445_RS24630 | -
G3PAT140: glycerol-3-phosphate acyltransferase (C14:0) | Glycerol 3-phosphate + Myristoyl-ACP (n-C14:0ACP) => 1-tetradecanoyl-sn-glycerol 3-phosphate + acyl carrier protein | cytosol | 2.3.1.15 | SEEE1445_RS41820 or (SEEE1445_RS32920 and SEEE1445_RS33575) | -
AGPAT140: 1-tetradecanoyl-sn-glycerol 3-phosphate O-acyltransferase (n-C14:0) | 1-tetradecanoyl-sn-glycerol 3-phosphate + Myristoyl-ACP (n-C14:0ACP) => acyl carrier protein + 1,2-ditetradecanoyl-sn-glycerol 3-phosphate | cytosol | 2.3.1.51 | SEEE1445_RS33085 | -
LPLIPAL1A140: Lysophospholipase L1 (2-acylglycerophosphotidate, n-C14:0) | 1-tetradecanoyl-sn-glycerol 3-phosphate + H2O => Glycerol 3-phosphate + H+ + tetradecanoate (n-C14:0) | cytosol | 3.1.1.5 | SEEE1445_RS24630 | -
G3PAT141: glycerol-3-phosphate acyltransferase (C14:1) | Glycerol 3-phosphate + cis-tetradec-7-enoyl-[acyl-carrier protein] (n-C14:1) => 1-tetradec-7-enoyl-sn-glycerol 3-phosphate + acyl carrier protein | cytosol | 2.3.1.15 | SEEE1445_RS41820 or (SEEE1445_RS32920 and SEEE1445_RS33575) | -
AGPAT141: 1-tetradec-7-enoyl-sn-glycerol 3-phosphate O-acyltransferase (n-C14:1) | 1-tetradec-7-enoyl-sn-glycerol 3-phosphate + cis-tetradec-7-enoyl-[acyl-carrier protein] (n-C14:1) => acyl carrier protein + 1,2-ditetradec-7-enoyl-sn-glycerol 3-phosphate | cytosol | 2.3.1.51 | SEEE1445_RS33085 | -
DASYN141: CDP-diacylglycerol synthetase (n-C14:1) | CTP + H+ + 1,2-ditetradec-7-enoyl-sn-glycerol 3-phosphate => CDP-1,2-ditetradec-7-enoylglycerol + Diphosphate | cytosol | 2.7.7.41 | SEEE1445_RS39455 | -
CDAPPA141: CDP-Diacylglycerol pyrophostatase (n-C14:1) | CDP-1,2-ditetradec-7-enoylglycerol + H2O => CMP + 2 H+ + 1,2-ditetradec-7-enoyl-sn-glycerol 3-phosphate | cytosol | 3.6.1.26 | SEEE1445_RS40290 | -
PGSA141: Phosphatidylglycerol synthase (n-C14:1) | CDP-1,2-ditetradec-7-enoylglycerol + Glycerol 3-phosphate => CMP + H+ + Phosphatidylglycerophosphate (ditetradec-7-enoyl, n-C14:1) | cytosol | 2.7.8.5 | SEEE1445_RS37470 | -
PGPP141: phosphatidylglycerol phosphate phosphatase (n-C14:1) | H2O + Phosphatidylglycerophosphate (ditetradec-7-enoyl, n-C14:1) => Phosphatidylglycerol (ditetradec-7-enoyl, n-C14:1) + phosphate | cytosol | 3.1.3.27 | SEEE1445_RS44945 or SEEE1445_RS36225 | -
PSSA141: Phosphatidylserine syntase (n-C14:1) | CDP-1,2-ditetradec-7-enoylglycerol + L-serine => CMP + H+ + phosphatidylserine (ditetradec-7-enoyl, n-C14:1) | cytosol | 2.7.8.8 | SEEE1445_RS25070 | -
PSD141: Phosphatidylserine decarboxylase (n-C14:1) | H+ + phosphatidylserine (ditetradec-7-enoyl, n-C14:1) => CO2 + phosphatidylethanolamine (ditetradec-7-enoyl, n-C14:1) | cytosol | 4.1.1.65 | SEEE1445_RS41295 | -
LPLIPAL1A141: Lysophospholipase L1 (2-acylglycerophosphotidate, n-C14:1) | 1-tetradec-7-enoyl-sn-glycerol 3-phosphate + H2O => Glycerol 3-phosphate + H+ + tetradecenoate (n-C14:1) | cytosol | 3.1.1.5 | SEEE1445_RS24630 | -
G3PAT160: glycerol-3-phosphate acyltransferase (C16:0) | Glycerol 3-phosphate + Palmitoyl-ACP (n-C16:0ACP) => 1-hexadecanoyl-sn-glycerol 3-phosphate + acyl carrier protein | cytosol | 2.3.1.15 | SEEE1445_RS41820 or (SEEE1445_RS33575 and SEEE1445_RS32920) | -
ACOAAGPAT160: palmitoyl-1-acylglycerol-3-phosphate O-acyltransferase | 1-hexadecanoyl-sn-glycerol 3-phosphate + Palmitoyl-CoA (n-C16:0CoA) => CoA + 1,2-dihexadecanoyl-sn-glycerol 3-phosphate | cytosol | 2.3.1.51 | SEEE1445_RS33085 | -
DASYN160: CDP-diacylglycerol synthetase (n-C16:0) | CTP + H+ + 1,2-dihexadecanoyl-sn-glycerol 3-phosphate => CDP-1,2-dihexadecanoylglycerol + Diphosphate | cytosol | 2.7.7.41 | SEEE1445_RS39455 | -
CDAPPA160: CDP-Diacylglycerol pyrophostatase (n-C16:0) | CDP-1,2-dihexadecanoylglycerol + H2O => CMP + 2 H+ + 1,2-dihexadecanoyl-sn-glycerol 3-phosphate | cytosol | 3.6.1.26 | SEEE1445_RS40290 | -
PGSA160: Phosphatidylglycerol synthase (n-C16:0) | CDP-1,2-dihexadecanoylglycerol + Glycerol 3-phosphate => CMP + H+ + Phosphatidylglycerophosphate (dihexadecanoyl, n-C16:0) | cytosol | 2.7.8.5 | SEEE1445_RS37470 | -
PGPP160: phosphatidylglycerol phosphate phosphatase (n-C16:0) | H2O + Phosphatidylglycerophosphate (dihexadecanoyl, n-C16:0) => Phosphatidylglycerol (dihexadecanoyl, n-C16:0) + phosphate | cytosol | 3.1.3.27 | SEEE1445_RS44945 or SEEE1445_RS36225 | -
PSSA160: Phosphatidylserine syntase (n-C16:0) | CDP-1,2-dihexadecanoylglycerol + L-serine => CMP + H+ + phosphatidylserine (dihexadecanoyl, n-C16:0) | cytosol | 2.7.8.8 | SEEE1445_RS25070 | -
PSD160: Phosphatidylserine decarboxylase (n-C16:0) | H+ + phosphatidylserine (dihexadecanoyl, n-C16:0) => CO2 + phosphatidylethanolamine (dihexadecanoyl, n-C16:0) | cytosol | 4.1.1.65 | SEEE1445_RS41295 | -
AGPAT160: 1-hexadecanoyl-sn-glycerol 3-phosphate O-acyltransferase (n-C16:0) | 1-hexadecanoyl-sn-glycerol 3-phosphate + Palmitoyl-ACP (n-C16:0ACP) => acyl carrier protein + 1,2-dihexadecanoyl-sn-glycerol 3-phosphate | cytosol | 2.3.1.51 | SEEE1445_RS33085 | -
LPLIPAL1A160: Lysophospholipase L1 (2-acylglycerophosphotidate, n-C16:0) | 1-hexadecanoyl-sn-glycerol 3-phosphate + H2O => Glycerol 3-phosphate + H+ + Hexadecanoate (n-C16:0) | cytosol | 3.1.1.5 | SEEE1445_RS24630 | -
G3PAT161: glycerol-3-phosphate acyltransferase (C16:1) | Glycerol 3-phosphate + cis-hexadec-9-enoyl-[acyl-carrier protein] (n-C16:1) => 1-hexadec-9-enoyl-sn-glycerol 3-phosphate + acyl carrier protein | cytosol | 2.3.1.15 | SEEE1445_RS41820 or (SEEE1445_RS32920 and SEEE1445_RS33575) | -
AGPAT161: 1-hexadec-7-enoyl-sn-glycerol 3-phosphate O-acyltransferase (n-C16:1) | 1-hexadec-9-enoyl-sn-glycerol 3-phosphate + cis-hexadec-9-enoyl-[acyl-carrier protein] (n-C16:1) => acyl carrier protein + 1,2-dihexadec-9-enoyl-sn-glycerol 3-phosphate | cytosol | 2.3.1.51 | SEEE1445_RS33085 | -
DASYN161: CDP-diacylglycerol synthetase (n-C16:1) | CTP + H+ + 1,2-dihexadec-9-enoyl-sn-glycerol 3-phosphate => CDP-1,2-dihexadec-9-enoylglycerol + Diphosphate | cytosol | 2.7.7.41 | SEEE1445_RS39455 | -
CDAPPA161: CDP-Diacylglycerol pyrophostatase (n-C16:1) | CDP-1,2-dihexadec-9-enoylglycerol + H2O => CMP + 2 H+ + 1,2-dihexadec-9-enoyl-sn-glycerol 3-phosphate | cytosol | 3.6.1.26 | SEEE1445_RS40290 | -
PGSA161: Phosphatidylglycerol synthase (n-C16:1) | CDP-1,2-dihexadec-9-enoylglycerol + Glycerol 3-phosphate => CMP + H+ + Phosphatidylglycerophosphate (dihexadec-9-enoyl, n-C16:1) | cytosol | 2.7.8.5 | SEEE1445_RS37470 | -
PGPP161: phosphatidylglycerol phosphate phosphatase (n-C16:1) | H2O + Phosphatidylglycerophosphate (dihexadec-9-enoyl, n-C16:1) => Phosphatidylglycerol (dihexadec-9-enoyl, n-C16:1) + phosphate | cytosol | 3.1.3.27 | SEEE1445_RS44945 or SEEE1445_RS36225 | -
PSSA161: Phosphatidylserine syntase (n-C16:1) | CDP-1,2-dihexadec-9-enoylglycerol + L-serine => CMP + H+ + phosphatidylserine (dihexadec-9-enoyl, n-C16:1) | cytosol | 2.7.8.8 | SEEE1445_RS25070 | -
PSD161: Phosphatidylserine decarboxylase (n-C16:1) | H+ + phosphatidylserine (dihexadec-9-enoyl, n-C16:1) => CO2 + phosphatidylethanolamine (dihexadec-9enoyl, n-C16:1) | cytosol | 4.1.1.65 | SEEE1445_RS41295 | -
LPLIPAL1A161: Lysophospholipase L1 (2-acylglycerophosphotidate, n-C16:1) | 1-hexadec-9-enoyl-sn-glycerol 3-phosphate + H2O => Glycerol 3-phosphate + H+ + Hexadecenoate (n-C16:1) | cytosol | 3.1.1.5 | SEEE1445_RS24630 | -
G3PAT180: glycerol-3-phosphate acyltransferase (C18:0) | Glycerol 3-phosphate + Octadecanoyl-ACP (n-C18:0ACP) => 1-octadecanoyl-sn-glycerol 3-phosphate + acyl carrier protein | cytosol | 2.3.1.15 | SEEE1445_RS41820 or (SEEE1445_RS32920 and SEEE1445_RS33575) | -
ACOAAGPAT180: stearoyl-1-acylglycerol-3-phosphate O-acyltransferase | 1-octadecanoyl-sn-glycerol 3-phosphate + Stearoyl-CoA (n-C18:0CoA) => CoA + 1,2-dioctadecanoyl-sn-glycerol 3-phosphate | cytosol | 2.3.1.51 | SEEE1445_RS33085 | -
DASYN180: CDP-diacylglycerol synthetase (n-C18:0) | CTP + H+ + 1,2-dioctadecanoyl-sn-glycerol 3-phosphate => CDP-1,2-dioctadecanoylglycerol + Diphosphate | cytosol | 2.7.7.41 | SEEE1445_RS39455 | -
CDAPPA180: CDP-Diacylglycerol pyrophostatase (n-C18:0) | CDP-1,2-dioctadecanoylglycerol + H2O => CMP + 2 H+ + 1,2-dioctadecanoyl-sn-glycerol 3-phosphate | cytosol | 3.6.1.26 | SEEE1445_RS40290 | -
PGSA180: Phosphatidylglycerol synthase (n-C18:0) | CDP-1,2-dioctadecanoylglycerol + Glycerol 3-phosphate => CMP + H+ + Phosphatidylglycerophosphate (dioctadecanoyl, n-C18:0) | cytosol | 2.7.8.5 | SEEE1445_RS37470 | -
PGPP180: phosphatidylglycerol phosphate phosphatase (n-C18:0) | H2O + Phosphatidylglycerophosphate (dioctadecanoyl, n-C18:0) => Phosphatidylglycerol (dioctadecanoyl, n-C18:0) + phosphate | cytosol | 3.1.3.27 | SEEE1445_RS44945 or SEEE1445_RS36225 | -
PSSA180: Phosphatidylserine syntase (n-C18:0) | CDP-1,2-dioctadecanoylglycerol + L-serine => CMP + H+ + phosphatidylserine (dioctadecanoyl, n-C18:0) | cytosol | 2.7.8.8 | SEEE1445_RS25070 | -
PSD180: Phosphatidylserine decarboxylase (n-C18:0) | H+ + phosphatidylserine (dioctadecanoyl, n-C18:0) => CO2 + phosphatidylethanolamine (dioctadecanoyl, n-C18:0) | cytosol | 4.1.1.65 | SEEE1445_RS41295 | -
AGPAT180: 1-octadecanoyl-sn-glycerol 3-phosphate O-acyltransferase (n-C18:0) | 1-octadecanoyl-sn-glycerol 3-phosphate + Octadecanoyl-ACP (n-C18:0ACP) => acyl carrier protein + 1,2-dioctadecanoyl-sn-glycerol 3-phosphate | cytosol | 2.3.1.51 | SEEE1445_RS33085 | -
LPLIPAL1A180: Lysophospholipase L1 (2-acylglycerophosphotidate, n-C18:0) | 1-octadecanoyl-sn-glycerol 3-phosphate + H2O => Glycerol 3-phosphate + H+ + octadecanoate (n-C18:0) | cytosol | 3.1.1.5 | SEEE1445_RS24630 | -
G3PAT181: glycerol-3-phosphate acyltransferase (C18:1) | Glycerol 3-phosphate + cis-octadec-11-enoyl-[acyl-carrier protein] (n-C18:1) => 1-octadec-11-enoyl-sn-glycerol 3-phosphate + acyl carrier protein | cytosol | 2.3.1.15 | SEEE1445_RS41820 or (SEEE1445_RS32920 and SEEE1445_RS33575) | -
AGPAT181: 1-octadec-7-enoyl-sn-glycerol 3-phosphate O-acyltransferase (n-C18:1) | 1-octadec-11-enoyl-sn-glycerol 3-phosphate + cis-octadec-11-enoyl-[acyl-carrier protein] (n-C18:1) => acyl carrier protein + 1,2-dioctadec-11-enoyl-sn-glycerol 3-phosphate | cytosol | 2.3.1.51 | SEEE1445_RS33085 | -
DASYN181: CDP-diacylglycerol synthetase (n-C18:1) | CTP + H+ + 1,2-dioctadec-11-enoyl-sn-glycerol 3-phosphate => CDP-1,2-dioctadec-11-enoylglycerol + Diphosphate | cytosol | 2.7.7.41 | SEEE1445_RS39455 | -
CDAPPA181: CDP-Diacylglycerol pyrophostatase (n-C18:1) | CDP-1,2-dioctadec-11-enoylglycerol + H2O => CMP + 2 H+ + 1,2-dioctadec-11-enoyl-sn-glycerol 3-phosphate | cytosol | 3.6.1.26 | SEEE1445_RS40290 | -
PGSA181: Phosphatidylglycerol synthase (n-C18:1) | CDP-1,2-dioctadec-11-enoylglycerol + Glycerol 3-phosphate => CMP + H+ + Phosphatidylglycerophosphate (dioctadec-11-enoyl, n-C18:1) | cytosol | 2.7.8.5 | SEEE1445_RS37470 | -
PGPP181: phosphatidylglycerol phosphate phosphatase (n-C18:1) | H2O + Phosphatidylglycerophosphate (dioctadec-11-enoyl, n-C18:1) => Phosphatidylglycerol (dioctadec-11-enoyl, n-C18:1) + phosphate | cytosol | 3.1.3.27 | SEEE1445_RS44945 or SEEE1445_RS36225 | -
PSSA181: Phosphatidylserine syntase (n-C18:1) | CDP-1,2-dioctadec-11-enoylglycerol + L-serine => CMP + H+ + phosphatidylserine (dioctadec-11-enoyl, n-C18:1) | cytosol | 2.7.8.8 | SEEE1445_RS25070 | -
PSD181: Phosphatidylserine decarboxylase (n-C18:1) | H+ + phosphatidylserine (dioctadec-11-enoyl, n-C18:1) => CO2 + phosphatidylethanolamine (dioctadec-11-enoyl, n-C18:1) | cytosol | 4.1.1.65 | SEEE1445_RS41295 | -
LPLIPAL1A181: Lysophospholipase L1 (2-acylglycerophosphotidate, n-C18:1) | 1-octadec-11-enoyl-sn-glycerol 3-phosphate + H2O => Glycerol 3-phosphate + H+ + octadecenoate (n-C18:1) | cytosol | 3.1.1.5 | SEEE1445_RS24630 | -
G3PATAI15: anteisopentadecanoyl-glycerol-3-phosphate O-acyltransferase | fa4coa,Anteiso-C15:0 CoA Anteisopentadecanoyl-CoA + Glycerol 3-phosphate + H+ => 1-anteisopentadecanoyl-sn-glycerol 3-phosphate (12-methyl-tetradecanoyl, anteiso-C15) + CoA | cytosol | 2.3.1.15 | SEEE1445_RS41820 or (SEEE1445_RS33575 and SEEE1445_RS32920) | -
ACOAAGPATAI15: anteisopentadecanoyl-1-acylglycerol-3-phosphate O-acyltransferase | 1-anteisopentadecanoyl-sn-glycerol 3-phosphate (12-methyl-tetradecanoyl, anteiso-C15) + fa4coa,Anteiso-C15:0 CoA Anteisopentadecanoyl-CoA => CoA + H+ + 1,2-dianteisopentadecanoyl-sn-glycerol 3-phosphate (12-methyl-tetradecanoyl, anteiso-C15) | cytosol | 2.3.1.51 | SEEE1445_RS33085 | -
DASYNAI15: anteisopentadecanoyl-phosphatidate cytidylyltransferase | CTP + H+ + 1,2-dianteisopentadecanoyl-sn-glycerol 3-phosphate (12-methyl-tetradecanoyl, anteiso-C15) => CDP-1,2-dianteisopentadecanoylglycerol (12-methyl-tetradecanoyl, anteiso-C15) + Diphosphate | cytosol | 2.7.7.41 | SEEE1445_RS39455 | -
PGSAAI15: anteisopentadecanoyl-CDPdiacylglycerolsn-glycerol-3-phosphate 3-phosphatidyltransferase | CDP-1,2-dianteisopentadecanoylglycerol (12-methyl-tetradecanoyl, anteiso-C15) + Glycerol 3-phosphate => CMP + H+ + Phosphatidylglycerophosphate (12-methyl-tetradecanoyl, anteiso-C15) | cytosol | 2.7.8.5 | SEEE1445_RS37470 | -
PGPPAI15: anteisopentadecanoyl-Phosphatidylglycerophosphate phosphohydrolase | H2O + Phosphatidylglycerophosphate (12-methyl-tetradecanoyl, anteiso-C15) => Phosphatidylglycerol (12-methyl-tetradecanoyl, anteiso-C15) + phosphate | cytosol | 3.1.3.27 | SEEE1445_RS44945 or SEEE1445_RS36225 | -
PSSAAI15: anteisopentadecanoyl-CDPdiacylglycerol-serine O-phosphatidyltransferase | CDP-1,2-dianteisopentadecanoylglycerol (12-methyl-tetradecanoyl, anteiso-C15) + L-serine => CMP + H+ + Phosphatidylserine (12-methyl-tetradecanoyl, anteiso-C15) | cytosol | 2.7.8.8 | SEEE1445_RS25070 | -
PSDAI15: anteisopentadecanoyl-phosphatidylserine decarboxylase | H+ + Phosphatidylserine (12-methyl-tetradecanoyl, anteiso-C15) => CO2 + Phosphatidylethanolamine (12-methyl-tetradecanoyl, anteiso-C15) | cytosol | 4.1.1.65 | SEEE1445_RS41295 | -
G3PATAI17: anteisoheptadecanoyl-glycerol-3-phosphate O-acyltransferase | fa12coa,Anteiso-C17:0 CoA Anteisoheptadecanoyl-CoA + Glycerol 3-phosphate => 1-anteisoheptadecanoyl-sn-glycerol 3-phosphate (14-methyl-hexadecanoyl, anteiso-C17) + CoA | cytosol | 2.3.1.15 | SEEE1445_RS41820 or (SEEE1445_RS32920 and SEEE1445_RS33575) | -
ACOAAGPATAI17: anteisoheptadecanoyl-1-acylglycerol-3-phosphate O-acyltransferase | 1-anteisoheptadecanoyl-sn-glycerol 3-phosphate (14-methyl-hexadecanoyl, anteiso-C17) + fa12coa,Anteiso-C17:0 CoA Anteisoheptadecanoyl-CoA => CoA + 1,2-dianteisoheptadecanoyl-sn-glycerol 3-phosphate (14-methyl-hexadecanoyl, anteiso-C17) | cytosol | 2.3.1.51 | SEEE1445_RS33085 | -
DASYNAI17: anteisoheptadecanoyl-phosphatidate cytidylyltransferase | CTP + H+ + 1,2-dianteisoheptadecanoyl-sn-glycerol 3-phosphate (14-methyl-hexadecanoyl, anteiso-C17) => CDP-1,2-dianteisoheptadecanoylglycerol (14-methyl-hexadecanoyl, anteiso-C17) + Diphosphate | cytosol | 2.7.7.41 | SEEE1445_RS39455 | -